Cardiolipin Biosynthesis CL(22:6(4Z,7Z,10Z,13Z,16Z,19Z)/22:5(7Z,10Z,13Z,16Z,19Z)/22:6(4Z,7Z,10Z,13Z,16Z,19Z)/22:6(4Z,7Z,10Z,13Z,16Z,19Z)) (SMP0095700, PW096721)

Organism: Rattus norvegicus
Category: Metabolic

Description:
Cardiolipin (CL) is an important component of the inner mitochondrial membrane where it constitutes about 20% of the total lipid composition. It is essential for the optimal function of numerous enzymes that are involved in mitochondrial energy metabolism (Wikipedia). Cardiolipin biosynthesis occurs mainly in the mitochondria, but there also exists an alternative synthesis route for CDP-diacylglycerol that takes place in the endoplasmic reticulum. This second route may supplement this pathway. All membrane-localized enzymes are coloured dark green in the image. First, dihydroxyacetone phosphate (or glycerone phosphate) from glycolysis is used by the cytosolic enzyme glycerol-3-phosphate dehydrogenase [NAD(+)] to synthesize sn-glycerol 3-phosphate. Second, the mitochondrial outer membrane enzyme glycerol-3-phosphate acyltransferase esterifies an acyl-group to the sn-1 position of sn-glycerol 3-phosphate to form 1-acyl-sn-glycerol 3-phosphate (lysophosphatidic acid or LPA). Third, the enzyme 1-acyl-sn-glycerol-3-phosphate acyltransferase converts LPA into phosphatidic acid (PA or 1,2-diacyl-sn-glycerol 3-phosphate) by esterifying an acyl-group to the sn-2 position of the glycerol backbone. PA is then transferred to the inner mitochondrial membrane to continue cardiolipin synthesis. Fourth, magnesium-dependent phosphatidate cytidylyltransferase catalyzes the conversion of PA into CDP-diacylglycerol. Fifth, CDP-diacylglycerol--glycerol-3-phosphate 3-phosphatidyltransferase synthesizes phosphatidylglycerophosphate (PGP). Sixth, phosphatidylglycerophosphatase and protein-tyrosine phosphatase dephosphorylates PGP to form phosphatidylglycerol (PG). Last, cardiolipin synthase catalyzes the synthesis of cardiolipin by transferring a phosphatidyl group from a second CDP-diacylglycerol to PG. It requires a divalent metal cation cofactor.

Reactions:
1. NADH + Dihydroxyacetone phosphate + Hydrogen Ion => NAD + Glycerol 3-phosphate; catalyst: Glycerol-3-phosphate dehydrogenase [NAD(+)], cytoplasmic (Gpd1l)
2. Docosahexaenoyl-CoA + Glycerol 3-phosphate => Coenzyme A + LPA(22:6(4Z,7Z,10Z,13Z,16Z,19Z)/0:0); catalyst: Glycerol-3-phosphate acyltransferase 2, mitochondrial (Gpat2)
3. Clupanodonoyl-CoA + LPA(22:6(4Z,7Z,10Z,13Z,16Z,19Z)/0:0) => Coenzyme A + PA(22:6(4Z,7Z,10Z,13Z,16Z,19Z)/22:5(7Z,10Z,13Z,16Z,19Z)); catalyst: 1-acylglycerol-3-phosphate O-acyltransferase 1
4. Transport: PA(22:6(4Z,7Z,10Z,13Z,16Z,19Z)/22:5(7Z,10Z,13Z,16Z,19Z)) [Mitochondrial Outer Membrane] => PA(22:6(4Z,7Z,10Z,13Z,16Z,19Z)/22:5(7Z,10Z,13Z,16Z,19Z)) [Mitochondrial Inner Membrane]
5. Cytidine triphosphate + PA(22:6(4Z,7Z,10Z,13Z,16Z,19Z)/22:5(7Z,10Z,13Z,16Z,19Z)) => Pyrophosphate + CDP-DG(22:6(4Z,7Z,10Z,13Z,16Z,19Z)/22:5(7Z,10Z,13Z,16Z,19Z)); catalyst: Phosphatidate cytidylyltransferase (Cds2); EC 2.7.7.41
6. Glycerol 3-phosphate + CDP-DG(22:6(4Z,7Z,10Z,13Z,16Z,19Z)/22:5(7Z,10Z,13Z,16Z,19Z)) => Cytidine monophosphate + PGP(22:6(4Z,7Z,10Z,13Z,16Z,19Z)/22:5(7Z,10Z,13Z,16Z,19Z)); catalyst: CDP-diacylglycerol--glycerol-3-phosphate 3-phosphatidyltransferase (Pgs1); EC 2.7.8.5
7. Water + PGP(22:6(4Z,7Z,10Z,13Z,16Z,19Z)/22:5(7Z,10Z,13Z,16Z,19Z)) => PG(22:6(4Z,7Z,10Z,13Z,16Z,19Z)/22:5(7Z,10Z,13Z,16Z,19Z)) + Phosphate; catalyst: Phosphatidylglycerophosphatase and protein-tyrosine phosphatase 1 (Ptpmt1)
8. PG(22:6(4Z,7Z,10Z,13Z,16Z,19Z)/22:5(7Z,10Z,13Z,16Z,19Z)) + CDP-DG(22:6(4Z,7Z,10Z,13Z,16Z,19Z)/22:6(4Z,7Z,10Z,13Z,16Z,19Z)) => Cytidine monophosphate + CL(22:6(4Z,7Z,10Z,13Z,16Z,19Z)/22:5(7Z,10Z,13Z,16Z,19Z)/22:6(4Z,7Z,10Z,13Z,16Z,19Z)/22:6(4Z,7Z,10Z,13Z,16Z,19Z)); catalyst: Cardiolipin synthase (CMP-forming) (Crls1)

Linked pathways:
Glycolysis via Dihydroxyacetone phosphate

Proteins:
Phosphatidate cytidylyltransferase (Cds2, G3V8W2); Phosphatidylglycerophosphatase and protein-tyrosine phosphatase 1 (Ptpmt1, G3V7B6); CDP-diacylglycerol--glycerol-3-phosphate 3-phosphatidyltransferase (Pgs1, D4A5W8); Cardiolipin synthase (CMP-forming) (Crls1, Q5U2V5); Glycerol-3-phosphate dehydrogenase [NAD(+)] (Gpd1l, D3ZAP9); Glycerol-3-phosphate acyltransferase 2, mitochondrial (Gpat2, D3ZI76); 1-acylglycerol-3-phosphate O-acyltransferase 1

Metabolites:
CDP-DG(22:6(4Z,7Z,10Z,13Z,16Z,19Z)/22:5(7Z,10Z,13Z,16Z,19Z)); CDP-DG(22:6(4Z,7Z,10Z,13Z,16Z,19Z)/22:6(4Z,7Z,10Z,13Z,16Z,19Z)); CL(22:6(4Z,7Z,10Z,13Z,16Z,19Z)/22:5(7Z,10Z,13Z,16Z,19Z)/22:6(4Z,7Z,10Z,13Z,16Z,19Z)/22:6(4Z,7Z,10Z,13Z,16Z,19Z)); Clupanodonoyl-CoA; Coenzyme A; Cytidine monophosphate; Cytidine triphosphate; Dihydroxyacetone phosphate; Docosahexaenoyl-CoA; Glycerol 3-phosphate; Hydrogen Ion; LPA(22:6(4Z,7Z,10Z,13Z,16Z,19Z)/0:0); NAD; NADH; PA(22:6(4Z,7Z,10Z,13Z,16Z,19Z)/22:5(7Z,10Z,13Z,16Z,19Z)); PG(22:6(4Z,7Z,10Z,13Z,16Z,19Z)/22:5(7Z,10Z,13Z,16Z,19Z)); PGP(22:6(4Z,7Z,10Z,13Z,16Z,19Z)/22:5(7Z,10Z,13Z,16Z,19Z)); Phosphate; Pyrophosphate; Water